AGORA2 Streptococcus thermophilus CNRZ1066: Nucleotide sugar metabolism
Organism: Streptococcus thermophilus CNRZ1066
4 reactions and 7 genes.

- CDP-3,6-dideoxy-D-glucose <-> CDP-3,6-dideoxy-D-mannose in the cytosol. CDP-3,6-dideoxy-D-glucose 2-epimerase, encoded by H0506_RS06235.
- dTTP + D-Glucose 1-phosphate + H+ -> dTDP-glucose(2-) + Diphosphate in the cytosol. Glucose-1-Phosphate Thymidylyltransferase (EC 2.7.7.24), encoded by rfbA or STR_RS05885. MetaNetX MNXR69063.
- dTDP-glucose(2-) -> dTDP-4-dehydro-6-deoxy-alpha-D-glucose(2-) + H2O in the cytosol. DTDPglucose 4, 6-Dehydratase (EC 4.2.1.46), encoded by rfbB or STR_RS05875. MetaNetX MNXR5009.
- ATP + alpha-D-Ribose 5-phosphate <-> ADP + H+ + D-Ribose 1,5-bisphosphate in the cytosol. ATP:D-ribose-5-phosphate 1-phosphotransferase, encoded by STR_RS03805 or WP_011227082.1.

Genes: H0506_RS06235, rfbA, STR_RS05885, STR_RS03805, WP_011227082.1, rfbB, STR_RS05875